Cardiolipin Biosynthesis CL(22:5(7Z,10Z,13Z,16Z,19Z)/20:3(11Z,14Z,17Z)/18:4(6Z,9Z,12Z,15Z)/18:2(9Z,12Z)) (SMP0334797)

Organism: Mus musculus
Category: Metabolite Pathway / Metabolic

Summary
Cardiolipin (CL) is an important component of the inner mitochondrial membrane where it constitutes about 20% of the total lipid composition. It is essential for the optimal function of numerous enzymes that are involved in mitochondrial energy metabolism (Wikipedia). Cardiolipin biosynthesis occurs mainly in the mitochondria, but there also exists an alternative synthesis route for CDP-diacylglycerol that takes place in the endoplasmic reticulum. This second route may supplement this pathway. All membrane-localized enzymes are coloured dark green in the image. First, dihydroxyacetone phosphate (or glycerone phosphate) from glycolysis is used by the cytosolic enzyme glycerol-3-phosphate dehydrogenase [NAD(+)] to synthesize sn-glycerol 3-phosphate. Second, the mitochondrial outer membrane enzyme glycerol-3-phosphate acyltransferase esterifies an acyl-group to the sn-1 position of sn-glycerol 3-phosphate to form 1-acyl-sn-glycerol 3-phosphate (lysophosphatidic acid or LPA). Third, the enzyme 1-acyl-sn-glycerol-3-phosphate acyltransferase converts LPA into phosphatidic acid (PA or 1,2-diacyl-sn-glycerol 3-phosphate) by esterifying an acyl-group to the sn-2 position of the glycerol backbone. PA is then transferred to the inner mitochondrial membrane to continue cardiolipin synthesis. Fourth, magnesium-dependent phosphatidate cytidylyltransferase catalyzes the conversion of PA into CDP-diacylglycerol. Fifth, CDP-diacylglycerol--glycerol-3-phosphate 3-phosphatidyltransferase synthesizes phosphatidylglycerophosphate (PGP). Sixth, phosphatidylglycerophosphatase and protein-tyrosine phosphatase dephosphorylates PGP to form phosphatidylglycerol (PG). Last, cardiolipin synthase catalyzes the synthesis of cardiolipin by transferring a phosphatidyl group from a second CDP-diacylglycerol to PG. It requires a divalent metal cation cofactor.

Reactions among these elements
1. Dihydroxyacetone phosphate + NADH => Glycerol 3-phosphate + NAD; enzyme: Glycerol-3-phosphate dehydrogenase [NAD(+)], cytoplasmic (Gpd1)
2. Clupanodonoyl-CoA + Glycerol 3-phosphate => Coenzyme A + LysoPA(22:5(7Z,10Z,13Z,16Z,19Z)/0:0); enzyme: Glycerol-3-phosphate acyltransferase (Gpam)

Proteins
Glycerol-3-phosphate dehydrogenase [NAD(+)], cytoplasmic (Gpd1, P13707); Glycerol-3-phosphate dehydrogenase [NAD(+)], cytoplasmic (Gpd1, Q5DTS5); 1-Acyl-sn-glycerol-3-phosphate acyltransferase epsilon (Agpat5, Q9D1E8); 1-acyl-sn-glycerol-3-phosphate acyltransferase epsilon (Agpat5, Q8CGN6); Phosphatidate cytidylyltransferase 2 (Cds2, Q99L43); Phosphatidate cytidylyltransferase 2 (Cds2, Q6NSU1); CDP-diacylglycerol--glycerol-3-phosphate 3-phosphatidyltransferase, mitochondrial (Pgs1, Q8BHF7); CDP-diacylglycerol--glycerol-3-phosphate 3-phosphatidyltransferase, mitochondrial (Pgs1, Q8R4R7); Phosphatidylglycerophosphatase and protein-tyrosine phosphatase 1 (Ptpmt1, Q66GT5); Phosphatidylglycerophosphatase and protein-tyrosine phosphatase 1 (Ptpmt1, Q9D622); Glycerol-3-phosphate acyltransferase; Cardiolipin synthase

Genes in the diagram
Gpam, Crls1

Metabolites
Clupanodonoyl-CoA; Coenzyme A; Cytidine monophosphate; Cytidine triphosphate; Dihydroxyacetone phosphate; Eicosatrienoyl-CoA; Glycerol 3-phosphate; Hydrogen Ion; LysoPA(22:5(7Z,10Z,13Z,16Z,19Z)/0:0); NAD; NADH; PG(16:0/16:0); Phosphate; Pyrophosphate; Water

References
PMID 3027100, PMID 3755721, PMID 3015943, PMID 1721057, PMID 16682971, PMID 16141072